Drug metabolism in Homo sapiens (part 4 of 4)
Subsystem of blankName (saracardoso/Metabolic_Models), a genome-scale metabolic model of Homo sapiens. It holds 572 reactions and 55 genes.

423. CRVSM24itr
   cerivastatin-M24 [endoplasmic reticulum] -> cerivastatin-M24 [cytosol] Closed in the default model.

424. efflux of cerivastatin-M24 into bile
   ATP [cytosol] + H2O [cytosol] + cerivastatin-M24 [cytosol] -> ADP [cytosol] + H+ [cytosol] + Pi [cytosol] + cerivastatin-M24 [extracellular]
   Genes: ABCG2 Closed in the default model.

425. exit of cerivastatin-M24 into hepatic vein
   cerivastatin-M24 [cytosol] -> cerivastatin-M24 [extracellular]
   Evidence: PMID 10976657 Closed in the default model.

426. exit of cerivastatin-M1 into hepatic vein
   cerivastatin-M1 [cytosol] -> cerivastatin-M1 [extracellular]
   Evidence: PMID 10976657 Closed in the default model.

427. demethylation of cerivastatin-M23 to M24 in hepatocytes, EC 1.14.14.1, 1.14.13.-
   2 H+ + NADPH + O2 + SAH + cerivastatin-M23 -> H2O2 + NADP+ + SAM + cerivastatin-M24  (endoplasmic reticulum)
   Genes: CYP2C8 or CYP3A4
   Evidence: PMID 10976657, 12433802, 9172950, 10976657, 20739906, 9804052, 11129127 Closed in the default model.

428. cerivastatin uptake by hepatocytes by active transport
   ATP [cytosol] + H2O [cytosol] + cerivastatin [extracellular] -> ADP [cytosol] + H+ [cytosol] + Pi [cytosol] + cerivastatin [cytosol]
   Evidence: PMID 10976657 Closed in the default model.

429. efflux of cerivastatin by P-gp or BCRP from the enterocytes into lumen, EC 3.6.3.44
   ATP [cytosol] + H2O [cytosol] + cerivastatin [cytosol] -> ADP [cytosol] + H+ [cytosol] + Pi [cytosol] + cerivastatin [extracellular]
   Genes: ABCB1 or ABCG2
   Evidence: PMID 20103563 Closed in the default model.

430. cerivastatin uptake by enterocytes
   cerivastatin [extracellular] -> cerivastatin [cytosol]
   Evidence: PMID 10976657 Closed in the default model.

431. CRVSitr
   cerivastatin [cytosol] -> cerivastatin [endoplasmic reticulum] Closed in the default model.

432. demethylation of cerivastatin to M1 in hepatocytes, EC 1.14.14.1, 1.14.13.-
   2 H+ + NADPH + O2 + SAH + cerivastatin -> H2O2 + NADP+ + SAM + cerivastatin-M1  (endoplasmic reticulum)
   Genes: CYP2C8 or CYP3A4
   Evidence: PMID 12433802, 9172950, 10976657, 20739906, 9804052, 11129127 Closed in the default model.

433. glucuronidation of cerivastatin-M1, EC 2.4.1.17
   UDP-glucuronate + cerivastatin-M1 -> H+ + UDP + cerivastatin-M1-glucuronide  (endoplasmic reticulum)
   Genes: UGT1A1 or UGT1A3
   Evidence: PMID 9172950, 11950779, 15801541

434. beta-glucuronidase of cerivastatin-M1-glucuronide to M1 form, EC 3.2.1.31
   H2O + cerivastatin-M1-glucuronide -> glucuronate + cerivastatin-M1  (endoplasmic reticulum)
   Genes: GUSB
   Evidence: PMID 9172950, 11950779, 15801541

435. spontaneous conversion of glucuronide to cerivastatin-M22 in hepatocytes
   SAM + cerivastatin-M1-glucuronide -> glucuronate + H+ + SAH + cerivastatin-M22  (endoplasmic reticulum)
   Evidence: PMID 9172950, 11950779, 15801541 Closed in the default model.

436. CRVSM22itr
   cerivastatin-M22 [endoplasmic reticulum] -> cerivastatin-M22 [cytosol] Closed in the default model.

437. de-lactonization of cerivastatin-M22 to cerivastatin-M1 in hepatocytes
   H+ + H2O + SAH + cerivastatin-M22 -> SAM + cerivastatin-M1  (cytosol)
   Evidence: PMID 9172950, 11950779, 15801541 Closed in the default model.

438. efflux of cerivastatin-M1 into bile
   ATP [cytosol] + H2O [cytosol] + cerivastatin-M1 [cytosol] -> ADP [cytosol] + H+ [cytosol] + Pi [cytosol] + cerivastatin-M1 [extracellular]
   Genes: ABCG2 Closed in the default model.

439. hydroxylation of cerivastatin to M23 in hepatocytes, EC 1.14.14.1
   H+ + NADPH + O2 + cerivastatin -> H2O + NADP+ + cerivastatin-M23  (endoplasmic reticulum)
   Genes: CYP2C8
   Evidence: PMID 12433802, 9172950, 10976657, 20739906, 9804052, 11129127 Closed in the default model.

440. glucuronidation of cerivastatin-M23, EC 2.4.1.17
   UDP-glucuronate + cerivastatin-M23 -> H+ + UDP + cerivastatin-M23-glucuronide  (endoplasmic reticulum)
   Genes: UGT1A1 or UGT1A3
   Evidence: PMID 9172950, 11950779, 15801541

441. beta-glucuronidase of cerivastatin-M23-glucuronide to M23 form, EC 3.2.1.31
   H2O + cerivastatin-M23-glucuronide -> glucuronate + cerivastatin-M23  (endoplasmic reticulum)
   Genes: GUSB
   Evidence: PMID 9172950, 11950779, 15801541

442. spontaneous conversion of glucuronide to cerivastatin-M31 in hepatocytes
   SAM + cerivastatin-M23-glucuronide -> glucuronate + H+ + SAH + cerivastatin-M31  (endoplasmic reticulum)
   Evidence: PMID 9172950, 11950779, 15801541 Closed in the default model.

443. cerivastatin uptake by hepatocytes
   HCO3- [cytosol] + cerivastatin [extracellular] -> HCO3- [extracellular] + cerivastatin [cytosol]
   Genes: SLCO1B1 Closed in the default model.

444. uptake of cyclosporine by the enterocytes
   cyclosporine [extracellular] <-> cyclosporine [cytosol]
   Evidence: PMID 1540489

445. efflux of cyclosporine by P-gp from the enterocytes into lumen, EC 3.6.3.44
   ATP [cytosol] + H2O [cytosol] + cyclosporine [cytosol] -> ADP [cytosol] + H+ [cytosol] + Pi [cytosol] + cyclosporine [extracellular]
   Genes: ABCB1
   Evidence: PMID 20103563

446. CSAitr
   cyclosporine [cytosol] <-> cyclosporine [endoplasmic reticulum]

447. formation of deoxy-fluvastatin-dinor, EC 1.3.3.6, 4.2.1.17, 1.1.1.35, 2.3.1.16
   CoA + H2O + NAD+ + fluvastatin -> acetyl-CoA + H+ + H2O2 + NADH + deoxy-fluvastatin-dinor  (peroxisome)
   Genes: ACAA1 or EHHADH or HSD17B4 or ACOX1
   Evidence: PMID 9804052, 8104114 Closed in the default model.

448. oxidation of fluvastatin to N-desisopropyl-fluvastatin in hepatocytes, EC 1.14.13.-
   4 H+ + NADPH + O2 + 3 SAH + fluvastatin -> H2O2 + NADP+ + 3 SAM + N-desisopropyl-fluvastatin  (endoplasmic reticulum)
   Genes: CYP2C9
   Evidence: PMID 10064574, 11368292, 8104114, 9804052 Closed in the default model.

449. excretion of dehydro-gliclazide into bile
   ATP [cytosol] + H2O [cytosol] + dehydro-gliclazide [cytosol] -> ADP [cytosol] + H+ [cytosol] + Pi [cytosol] + dehydro-gliclazide [extracellular]
   Evidence: PMID 1794262 Closed in the default model.

450. dehydrogenation of gliclazide to dehydro-gliclazide in hepatocytes
   NADP+ + Gliclazide -> H+ + NADPH + dehydro-gliclazide  (cytosol)
   Evidence: PMID 8825191 Closed in the default model.

451. excretion of dehydro-gliclazide into hepatic vein
   dehydro-gliclazide [cytosol] -> dehydro-gliclazide [extracellular]
   Evidence: PMID 8825191 Closed in the default model.

452. oxidation of pravastatin to desacyl pravastatin in hepatocytes, EC 1.14.13.-
   6 H+ + NADPH + 5 SAH + pravastatin -> 2 H2O + NADP+ + 5 SAM + desacyl dehydro-pravastatin  (endoplasmic reticulum)
   Genes: CYP3A4
   Evidence: PMID 9929499, 1680649, 9804052, 11192474

453. DSPVSitr
   desacyl dehydro-pravastatin [endoplasmic reticulum] <-> desacyl dehydro-pravastatin [cytosol]

454. efflux of desacyl dehydro-pravastatin into bile
   ATP [cytosol] + H2O [cytosol] + desacyl dehydro-pravastatin [cytosol] -> ADP [cytosol] + H+ [cytosol] + Pi [cytosol] + desacyl dehydro-pravastatin [extracellular]
   Genes: ABCC2 or ABCB11 or ABCG2
   Evidence: PMID 16714062, 17177112 Closed in the default model.

455. exit of desacyl dehydro-pravastatin into hepatic vein
   desacyl dehydro-pravastatin [cytosol] <-> desacyl dehydro-pravastatin [extracellular]
   Evidence: PMID 1680649, 11192473, 9804052, 16714062, 18563955

456. formation of epoxy derivative of tacrolimus in hepatocytes
   3 H+ + O2 + 3 SAH + Tacrolimus -> 3 SAM + 31-O-Desmethyl,19-Hydroxy,37, 39-Epoxy-tacrolimus  (endoplasmic reticulum)
   Evidence: PMID 12190331, 7536652, 17965516, 16501005 Closed in the default model.

457. glucuronidation of fluvastatin
   UDP-glucuronate + fluvastatin -> H+ + UDP + fluvstatin-glucuronide  (endoplasmic reticulum)
   Evidence: PMID 15801541, 11950779, 8104114 Closed in the default model.

458. spontaneous conversion of glucuronide to trans-lactone-fluvastatin in hepatocytes
   fluvstatin-glucuronide -> glucuronate + trans-lactone-fluvastatin  (endoplasmic reticulum)
   Evidence: PMID 15801541, 11950779, 8104114 Closed in the default model.

459. hydrolysis of lactone to fluvastatin in hepatocytes
   H2O + trans-lactone-fluvastatin -> fluvastatin  (endoplasmic reticulum)
   Evidence: PMID 15801541, 11950779, 8104114 Closed in the default model.

460. TLACFVSitr
   trans-lactone-fluvastatin [endoplasmic reticulum] -> trans-lactone-fluvastatin [cytosol] Closed in the default model.

461. exit of trans-lactone-fluvastatin into hepatic vein for excretion in urine
   trans-lactone-fluvastatin [cytosol] -> trans-lactone-fluvastatin [extracellular]
   Evidence: PMID 8104114, 11368292 Closed in the default model.

462. efflux of fluvastatin into bile for excretion into faeces
   ATP [cytosol] + H2O [cytosol] + fluvastatin [cytosol] -> ADP [cytosol] + H+ [cytosol] + Pi [cytosol] + fluvastatin [extracellular] Closed in the default model.

463. uptake of fluvastatin by enterocytes
   HCO3- [cytosol] + fluvastatin [extracellular] -> HCO3- [extracellular] + fluvastatin [cytosol]
   Genes: SLCO2B1 Closed in the default model.

464. efflux of fluvastatin from enterocytes into portal blood
   fluvastatin [cytosol] -> fluvastatin [extracellular]
   Evidence: PMID 11368292 Closed in the default model.

465. threo isomer formation of fluvastatin
   fluvastatin -> threo-isomer of fluvastain  (cytosol)
   Evidence: PMID 8104114 Closed in the default model.

466. exit of threo-isomer of fluvastain into hepatic vein for excretion in urine
   threo-isomer of fluvastain [cytosol] -> threo-isomer of fluvastain [extracellular]
   Evidence: PMID 8104114, 11368292 Closed in the default model.

467. FVSitx
   fluvastatin [cytosol] -> fluvastatin [peroxisome] Closed in the default model.

468. FVSCOAhc
   ATP + CoA + fluvastatin -> AMP + PPi + fluvastatin-CoA form  (cytosol) Closed in the default model.

469. FVSCOAitx
   fluvastatin-CoA form [cytosol] -> fluvastatin-CoA form [peroxisome] Closed in the default model.

470. beta oxidation (4 cycles) & CYP oxidation of fluvastatin-CoA to des-isoproylpropionic-acid-fluvastatin-CoA in hepatocytes, EC 1.3.3.6, 4.2.1.17, 1.1.1.35, 2.3.1.16, 1.14.13.-
   4 CoA + 2 H2O + 4 NAD+ + NADPH + 2 O2 + fluvastatin-CoA form -> 4 acetyl-CoA + 3 H+ + 2 H2O2 + 4 NADH + NADP+ + des-isoproylpropionic-acid-fluvastatin-CoA  (peroxisome)
   Genes: ACAA1 or EHHADH or HSD17B4 or CYP2C9 or ACOX1
   Evidence: PMID 9804052, 8104114 Closed in the default model.

471. PROFVSCOAitx
   des-isoproylpropionic-acid-fluvastatin-CoA [peroxisome] -> des-isoproylpropionic-acid-fluvastatin-CoA [cytosol] Closed in the default model.

472. thioesterase/ hydrolase for release of des-isoproylpropionic-acid-fluvastatin in hepatocytes
   H2O + 2 SAM + des-isoproylpropionic-acid-fluvastatin-CoA -> CoA + 2 H+ + 2 SAH + des-isoproylpropionic-acid-fluvastatin  (cytosol)
   Evidence: PMID 9804052, 8104114 Closed in the default model.

473. exit of des-isoproylpropionic-acid-fluvastatin into hepatic vein
   des-isoproylpropionic-acid-fluvastatin [cytosol] -> des-isoproylpropionic-acid-fluvastatin [extracellular]
   Evidence: PMID 8104114, 11368292 Closed in the default model.

474. FVSitr
   fluvastatin [cytosol] -> fluvastatin [endoplasmic reticulum] Closed in the default model.

475. excretion of gliclazide into bile
   ATP [cytosol] + H2O [cytosol] + Gliclazide [cytosol] -> ADP [cytosol] + H+ [cytosol] + Pi [cytosol] + Gliclazide [extracellular]
   Evidence: PMID 1794262 Closed in the default model.

476. uptake of gliclazide into enterocytes
   Gliclazide [extracellular] -> Gliclazide [cytosol]
   Evidence: PMID 18844675, 1794262 Closed in the default model.

477. GLZitr
   Gliclazide [cytosol] -> Gliclazide [endoplasmic reticulum] Closed in the default model.

478. oxidation of gliclazide to methyl-hydroxy-gliclazide in hepatocytes, EC 1.14.13.-, 1.14.14.1
   H+ + NADPH + O2 + Gliclazide -> H2O + NADP+ + Methyl-hydroxy-gliclazide  (endoplasmic reticulum)
   Genes: CYP2C18 or CYP2C9 or CYP2C19
   Evidence: PMID 18204476, 1794262, 17517049, 8825191, 3984386 Closed in the default model.

479. MHGLZitr
   Methyl-hydroxy-gliclazide [endoplasmic reticulum] -> Methyl-hydroxy-gliclazide [cytosol] Closed in the default model.

480. excretion of Methyl-hydroxy-gliclazide into bile
   ATP [cytosol] + H2O [cytosol] + Methyl-hydroxy-gliclazide [cytosol] -> ADP [cytosol] + H+ [cytosol] + Pi [cytosol] + Methyl-hydroxy-gliclazide [extracellular]
   Evidence: PMID 1794262 Closed in the default model.

481. excretion of Methyl-hydroxy-gliclazide into hepatic vein
   Methyl-hydroxy-gliclazide [cytosol] -> Methyl-hydroxy-gliclazide [extracellular]
   Evidence: PMID 8825191 Closed in the default model.

482. oxidation of losartan to active metabolite EXP3174 (M6) in hepatocytes, EC 1.14.13.-
   O2 + Losartan -> H+ + H2O + Losartan-E3174/ losartan-M6  (endoplasmic reticulum)
   Genes: CYP2C9 or CYP3A4
   Evidence: PMID 16029066, 7736913, 1352222, 8529329, 7736926, 11408373 Closed in the default model.

483. glucuronidation of losartan-M6 to losartan-M4 in hepatocytes
   UDP-glucuronate + Losartan-E3174/ losartan-M6 -> UDP + Losartan-M4 (glucuronide derivative)  (endoplasmic reticulum)
   Evidence: PMID 16029066, 1352222, 18378273 Closed in the default model.

484. LST4EXPitr
   Losartan-E3174/ losartan-M6 [endoplasmic reticulum] -> Losartan-E3174/ losartan-M6 [cytosol] Closed in the default model.

485. uptake of Losartan-E3174 into hepatocytes
   chloride [cytosol] + Losartan-E3174/ losartan-M6 [extracellular] -> chloride [extracellular] + Losartan-E3174/ losartan-M6 [cytosol]
   Evidence: PMID 12024214 Closed in the default model.

486. uptake of losartan via antiport into enterocytes
   chloride [cytosol] + Losartan [extracellular] <-> chloride [extracellular] + Losartan [cytosol]
   Evidence: PMID 12024214

487. efflux of Torasemide-M1 into hepatic vein
   chloride [extracellular] + Torasemide-M1 [cytosol] -> chloride [cytosol] + Torasemide-M1 [extracellular]
   Evidence: PMID 9474471 Closed in the default model.

488. uptake of Losartan-N2-glucuronide / Losartan-M7 into hepatocytes
   chloride [cytosol] + Losartan-N2-glucuronide / Losartan-M7 [extracellular] -> chloride [extracellular] + Losartan-N2-glucuronide / Losartan-M7 [cytosol]
   Evidence: PMID 12024214 Closed in the default model.

489. efflux of Torasemide-M3 into hepatic vein
   chloride [extracellular] + Torasemide-M3 [cytosol] -> chloride [cytosol] + Torasemide-M3 [extracellular]
   Evidence: PMID 9474471 Closed in the default model.

490. efflux of Torasemide-M5 into hepatic vein
   chloride [extracellular] + Torasemide-M5 [cytosol] -> chloride [cytosol] + Torasemide-M5 [extracellular]
   Evidence: PMID 9474471 Closed in the default model.

491. efflux of Torasemide into hepatic vein
   chloride [extracellular] + Torasemide [cytosol] -> chloride [cytosol] + Torasemide [extracellular]
   Evidence: PMID 9474471 Closed in the default model.

492. uptake of torasemide into enterocytes via antiport
   HCO3- [cytosol] + Torasemide [extracellular] -> HCO3- [extracellular] + Torasemide [cytosol] Closed in the default model.

493. TMDitr
   Torasemide [cytosol] -> Torasemide [endoplasmic reticulum] Closed in the default model.

494. tolyl methylhydroxylation of torasemide in hepatocytes, EC 1.14.13.-
   H+ + NADPH + O2 + Torasemide -> H2O + NADP+ + Torasemide-M1  (endoplasmic reticulum)
   Genes: CYP2C9
   Evidence: PMID 7891318, 9474471, 15592327, 16969365, 19442083 Closed in the default model.

495. oxidation of torasemide-M1 to M5 in hepatocytes, EC 1.14.13.-
   O2 + Torasemide-M1 -> H+ + H2O + Torasemide-M5  (endoplasmic reticulum)
   Genes: CYP2C9
   Evidence: PMID 7891318, 9474471, 15592327, 16969365, 19442083 Closed in the default model.

496. TMDM1itr
   Torasemide-M1 [endoplasmic reticulum] -> Torasemide-M1 [cytosol] Closed in the default model.

497. hydroxylation of torasemide to torasemide-M3 in hepatocytes
   H+ + NADPH + O2 + Torasemide -> H2O + NADP+ + Torasemide-M3  (endoplasmic reticulum)
   Evidence: PMID 7891318, 9474471, 15592327, 16969365, 19442083 Closed in the default model.

498. uptake of torasemide into hepatocytes via OAT1
   AKG [cytosol] + Na+ [extracellular] + Torasemide [extracellular] -> AKG [extracellular] + Na+ [cytosol] + Torasemide [cytosol]
   Genes: SLC22A6
   Evidence: PMID 15039295, 16934049, 15592327, 10919840 Closed in the default model.

499. uptake of torasemide into enterocytes via diffusion
   Torasemide [extracellular] -> Torasemide [cytosol] Closed in the default model.

500. efflux of losartan by P-gp from the enterocytes into lumen, EC 3.6.3.44
   ATP [cytosol] + H2O [cytosol] + Losartan [cytosol] -> ADP [cytosol] + H+ [cytosol] + Pi [cytosol] + Losartan [extracellular]
   Genes: ABCB1
   Evidence: PMID 20103563

501. uptake of losartan via diffusion into enterocytes
   Losartan [extracellular] -> Losartan [cytosol]
   Evidence: PMID 10725273, 18824524 Closed in the default model.

502. LSTNitr
   Losartan [cytosol] -> Losartan [endoplasmic reticulum] Closed in the default model.

503. formation of losartan-N1-glucuronide in hepatocytes, EC 2.4.1.17
   UDP-glucuronate + Losartan -> UDP + Losartan-N1-glucuronide  (endoplasmic reticulum)
   Genes: UGT1A10
   Evidence: PMID 18378273 Closed in the default model.

504. oxidation of losartan to Losartan-M1 in hepatocytes, EC 1.14.13.-
   H+ + NADPH + O2 + Losartan -> H2O + NADP+ + Losartan-M1  (endoplasmic reticulum)
   Genes: CYP2C9 or CYP3A4
   Evidence: PMID 16029066, 1352222, 18378273 Closed in the default model.

505. oxidation of losartan to Losartan-M2 in hepatocytes, EC 1.14.13.-
   H+ + NADPH + O2 + Losartan -> H2O + NADP+ + Losartan-M2  (endoplasmic reticulum)
   Genes: CYP2C9 or CYP3A4
   Evidence: PMID 16029066, 1352222, 18378273 Closed in the default model.

506. oxidation of losartan to Losartan-M5 in hepatocytes, EC 1.14.13.-
   H+ + NADPH + O2 + Losartan -> H2O + NADP+ + Losartan-M5  (endoplasmic reticulum)
   Genes: CYP2C9 or CYP3A4
   Evidence: PMID 16029066, 1352222, 18378273 Closed in the default model.

507. glucuronidation of losartan to losartan-M7/Losartan-N2-glucuronide in hepatocytes, EC 2.4.1.17
   UDP-glucuronate + Losartan -> UDP + Losartan-N2-glucuronide / Losartan-M7  (endoplasmic reticulum)
   Genes: UGT2B7 or UGT2B17 or UGT1A9 or UGT1A1 or UGT1A8 or UGT1A10 or UGT1A3 or UGT1A7 or UGT1A4
   Evidence: PMID 16029066, 1352222, 18378273 Closed in the default model.

508. LSTNM7itr
   Losartan-N2-glucuronide / Losartan-M7 [endoplasmic reticulum] -> Losartan-N2-glucuronide / Losartan-M7 [cytosol] Closed in the default model.

509. reconversion of open acid form to lactone form of lovastatin
   ATP + lovastatin-hydroxyacid form -> AMP + PPi + lovastatin lactone form  (cytosol)
   Evidence: PMID 11560866, 7905377, 11950779 Closed in the default model.

510. conversion of pro-durg lovastatin to active hydroxyacid form in hepatocytes, EC 3.1.1.2
   H2O + lovastatin lactone form -> H+ + lovastatin-hydroxyacid form  (cytosol)
   Genes: PON3
   Evidence: PMID 9929499, 15772423, 1929403

511. efflux of lovastatin acid by P-gp from the enterocytes into lumen, EC 3.6.3.44
   ATP [cytosol] + H2O [cytosol] + lovastatin-hydroxyacid form [cytosol] -> ADP [cytosol] + H+ [cytosol] + Pi [cytosol] + lovastatin-hydroxyacid form [extracellular]
   Genes: ABCB1
   Evidence: PMID 20103563

512. LVSTACIDitr
   lovastatin-hydroxyacid form [cytosol] -> lovastatin-hydroxyacid form [endoplasmic reticulum] Closed in the default model.

513. hydroxylation of lovastatin-hydroxyacid form to 6-beta-hydroxy-lovastatin-acid form, EC 1.14.13.-, 1.14.14.1
   H+ + NADPH + O2 + lovastatin-hydroxyacid form -> H2O + NADP+ + 6'-beta-hydroxy-lovastatin-acid form  (endoplasmic reticulum)
   Genes: CYP3A5 or CYP2C8 or CYP3A4
   Evidence: PMID 15998357 Closed in the default model.

514. 6HLVSTACIDitr
   6'-beta-hydroxy-lovastatin-acid form [endoplasmic reticulum] -> 6'-beta-hydroxy-lovastatin-acid form [cytosol] Closed in the default model.

515. hydroxylation of lovastatin-hydroxyacid form to 6-beta-hydroxy-lovastatin-acid form, EC 1.14.13.-, 1.14.14.1
   H+ + NADPH + O2 + lovastatin-hydroxyacid form -> 2 H2O + NADP+ + 6'-exomethylene-lovastatin-acid form  (endoplasmic reticulum)
   Genes: CYP3A5 or CYP2C8 or CYP3A4
   Evidence: PMID 15998357 Closed in the default model.

516. 6MELVACIDitr
   6'-exomethylene-lovastatin-acid form [endoplasmic reticulum] -> 6'-exomethylene-lovastatin-acid form [cytosol] Closed in the default model.

517. efflux of lovastatin lactone by P-gp from the enterocytes into lumen, EC 3.6.3.44
   ATP [cytosol] + H2O [cytosol] + lovastatin lactone form [cytosol] -> ADP [cytosol] + H+ [cytosol] + Pi [cytosol] + lovastatin lactone form [extracellular]
   Genes: ABCB1
   Evidence: PMID 20103563

518. uptake of lovastatin by enterocytes
   lovastatin lactone form [extracellular] <-> lovastatin lactone form [cytosol]
   Evidence: PMID 16714062

519. LVSTitr
   lovastatin lactone form [cytosol] -> lovastatin lactone form [endoplasmic reticulum] Closed in the default model.

520. oxidation of lovastatin to 3-hydroxy-lovastatin in hepatocytes, EC 1.14.13.-, 1.14.14.1
   H+ + NADPH + O2 + lovastatin lactone form -> H2O + NADP+ + 3''-hydroxy-lovastatin lactone form  (endoplasmic reticulum)
   Genes: CYP3A5 or CYP2C8 or CYP3A4
   Evidence: PMID 1929403, 15998357, 11029845 Closed in the default model.

521. 3HLVSTitr
   3''-hydroxy-lovastatin lactone form [endoplasmic reticulum] -> 3''-hydroxy-lovastatin lactone form [cytosol] Closed in the default model.

522. oxidation of lovastatin to 6-beta-hydroxy-lovastatin in hepatocytes, EC 1.14.13.-, 1.14.14.1
   H+ + NADPH + O2 + lovastatin lactone form -> H2O + NADP+ + 6'-beta-hydroxy-lovastatin lactone form  (endoplasmic reticulum)
   Genes: CYP3A5 or CYP2C8 or CYP3A4
   Evidence: PMID 1929403, 15998357, 11029845 Closed in the default model.

523. 6HLVSTitr
   6'-beta-hydroxy-lovastatin lactone form [endoplasmic reticulum] -> 6'-beta-hydroxy-lovastatin lactone form [cytosol] Closed in the default model.

524. oxidation of lovastatin to 6-exomethylene-lovastatin in hepatocytes, EC 1.14.13.-, 1.14.14.1
   H+ + NADPH + O2 + lovastatin lactone form -> 2 H2O + NADP+ + 6'-exomethylene-lovastatin lactone form  (endoplasmic reticulum)
   Genes: CYP3A5 or CYP2C8 or CYP3A4
   Evidence: PMID 1929403, 15998357, 11029845 Closed in the default model.

525. 6MELVSTitr
   6'-exomethylene-lovastatin lactone form [endoplasmic reticulum] -> 6'-exomethylene-lovastatin lactone form [cytosol] Closed in the default model.

526. efflux of midazolam-glucuronide into hepatic vein
   Midazolam-glucuronide [cytosol] -> Midazolam-glucuronide [extracellular]
   Evidence: PMID 18256203, 7199324 Closed in the default model.

527. uptake of midazolam by enterocytes
   Midazolam [extracellular] <-> Midazolam [cytosol]
   Evidence: PMID 17498391

528. efflux of midazolam by P-gp from the enterocytes into lumen, EC 3.6.3.44
   ATP [cytosol] + H2O [cytosol] + Midazolam [cytosol] -> ADP [cytosol] + H+ [cytosol] + Pi [cytosol] + Midazolam [extracellular]
   Genes: ABCB1
   Evidence: PMID 12751631

529. MDZitr
   Midazolam [cytosol] <-> Midazolam [endoplasmic reticulum]

530. MDZGLChr
   UDP-glucuronate + Midazolam -> UDP + Midazolam-glucuronide  (endoplasmic reticulum) Closed in the default model.

531. MDZGLCitr
   Midazolam-glucuronide [endoplasmic reticulum] -> Midazolam-glucuronide [cytosol] Closed in the default model.

532. efflux of pitavastatin by BCRP from the enterocytes into lumen
   ATP [cytosol] + H2O [cytosol] + pitavastatin [cytosol] -> ADP [cytosol] + H+ [cytosol] + Pi [cytosol] + pitavastatin [extracellular]
   Genes: ABCG2 Closed in the default model.

533. uptake of pitavastatin by enterocytes
   HCO3- [cytosol] + pitavastatin [extracellular] -> HCO3- [extracellular] + pitavastatin [cytosol]
   Genes: SLCO1A2 or SLCO2B1 Closed in the default model.

534. efflux of pitavastatin from enterocytes into portal blood
   pitavastatin [cytosol] -> pitavastatin [extracellular]
   Evidence: PMID 17721009, 17657716, 17086094 Closed in the default model.

535. PTVSTitr
   pitavastatin [cytosol] -> pitavastatin [endoplasmic reticulum] Closed in the default model.

536. glucuronidation of pitavastatin in hepatocytes, EC 2.4.1.17
   2 UDP-glucuronate + pitavastatin -> 2 UDP + pitavastatin-glucuronide  (endoplasmic reticulum)
   Genes: UGT1A6 or UGT2B7 or UGT1A1 or UGT1A3 or UGT1A4
   Evidence: PMID 12519692, 15801541, 11950779 Closed in the default model.

537. spontaneous conversion of glucuronide to lactone form of pitavastatin in hepatocytes
   pitavastatin-glucuronide -> 2 glucuronate + pitavastatin-lactone  (endoplasmic reticulum)
   Evidence: PMID 12519692, 15801541, 11950779 Closed in the default model.

538. hydrolysis of latone to free acid form of pitavastatin in hepatocytes, EC 3.1.1.2
   2 H2O + pitavastatin-lactone -> 2 H+ + pitavastatin  (endoplasmic reticulum)
   Genes: PON3
   Evidence: PMID 12519692, 15801541, 11950779 Closed in the default model.

539. oxidation of pitavastatin to pitavastatin-M13 in hepatocytes, EC 1.14.13.-, 1.14.14.1
   H+ + NADPH + 2 O2 + pitavastatin -> H2O2 + NADP+ + pitavastatin-M13  (endoplasmic reticulum)
   Genes: CYP2C9 or CYP2C8
   Evidence: PMID 12519692, 10077432 Closed in the default model.

540. PTVSTM13itr
   pitavastatin-M13 [endoplasmic reticulum] -> pitavastatin-M13 [cytosol] Closed in the default model.

541. PTVSTM13te
   pitavastatin-M13 [cytosol] -> pitavastatin-M13 [extracellular] Closed in the default model.

542. oxidation of pitavastatin to pitavastatin-M3 in hepatocytes, EC 1.14.13.-
   O2 + pitavastatin -> 2 H2O + pitavastatin-M3  (endoplasmic reticulum)
   Genes: CYP3A4
   Evidence: PMID 12519692, 10077432 Closed in the default model.

543. PTVSTLACitr
   pitavastatin-lactone [endoplasmic reticulum] -> pitavastatin-lactone [cytosol] Closed in the default model.

544. exit of pravastatin-lactone into hepatic vein
   pitavastatin-lactone [cytosol] -> pitavastatin-lactone [extracellular]
   Evidence: PMID 12519692, 22356292 Closed in the default model.

545. pravastatin efflux into lumen for excretion into feces
   ATP [cytosol] + H2O [cytosol] + pravastatin [cytosol] -> ADP [cytosol] + H+ [cytosol] + Pi [cytosol] + pravastatin [extracellular]
   Genes: ABCC2 or ABCG2
   Evidence: PMID 17177112
   Rhea 63909, 63908 Closed in the default model.

546. uptake of pravastatin by enterocytes via proton coupled mechanism
   H+ [extracellular] + pravastatin [extracellular] -> H+ [cytosol] + pravastatin [cytosol]
   Evidence: PMID 11192473, 1680649, 11192473 Closed in the default model.

547. pravastatin exit into portal blood
   pravastatin [cytosol] <-> pravastatin [extracellular]
   Evidence: PMID 11192473

548. uptake of pravastatin by enterocytes
   HCO3- [cytosol] + pravastatin [extracellular] -> HCO3- [extracellular] + pravastatin [cytosol]
   Genes: SLCO2B1
   Evidence: PMID 12724351 Closed in the default model.

549. PVSitr
   pravastatin [cytosol] <-> pravastatin [endoplasmic reticulum]

550. glucuronidation of pravastatin in hepatocytes
   UDP-glucuronate + pravastatin -> H+ + UDP + pravastatin glucuronide  (endoplasmic reticulum)
   Evidence: PMID 1680649, 11950779 Closed in the default model.

551. PVSGLUCitr
   pravastatin glucuronide [endoplasmic reticulum] -> pravastatin glucuronide [cytosol] Closed in the default model.

552. efflux of pravastatin glucuronide into bile
   ATP [cytosol] + H2O [cytosol] + pravastatin glucuronide [cytosol] -> ADP [cytosol] + H+ [cytosol] + Pi [cytosol] + pravastatin glucuronide [extracellular]
   Genes: ABCC2 or ABCB11 or ABCG2
   Evidence: PMID 16714062, 17177112 Closed in the default model.

553. exit of pravastatin glucuronide into hepatic vein
   pravastatin glucuronide [cytosol] -> pravastatin glucuronide [extracellular]
   Evidence: PMID 1680649, 11192473, 9804052, 16714062, 18563955 Closed in the default model.

554. formation of triol metabolite of pravastatin in hepatocytes, EC 1.14.13.-
   2 H+ + 2 NADPH + 2 O2 + pravastatin -> H2O2 + 2 NADP+ + triol metabolite of pravastatin  (endoplasmic reticulum)
   Genes: CYP3A4
   Evidence: PMID 9929499, 1680649, 9804052, 11192474 Closed in the default model.

555. TRIPVSitr
   triol metabolite of pravastatin [endoplasmic reticulum] -> triol metabolite of pravastatin [cytosol] Closed in the default model.

556. efflux of triol metabolite of pravastatin into bile
   ATP [cytosol] + H2O [cytosol] + triol metabolite of pravastatin [cytosol] -> ADP [cytosol] + H+ [cytosol] + Pi [cytosol] + triol metabolite of pravastatin [extracellular]
   Genes: ABCC2 or ABCB11 or ABCG2
   Evidence: PMID 16714062, 17177112 Closed in the default model.

557. exit of triol metabolite of pravastatin into hepatic vein
   triol metabolite of pravastatin [cytosol] -> triol metabolite of pravastatin [extracellular]
   Evidence: PMID 1680649, 11192473, 9804052, 16714062, 18563955 Closed in the default model.

558. efflux of simvastatin dihydroxy acid form into bile
   ATP [cytosol] + H2O [cytosol] + simvastatin dihydroxy acid form [cytosol] -> ADP [cytosol] + H+ [cytosol] + Pi [cytosol] + simvastatin dihydroxy acid form [extracellular]
   Genes: ABCB1

559. efflux of simvastatin dihydroxy acid form into hepatic vein
   simvastatin dihydroxy acid form [cytosol] <-> simvastatin dihydroxy acid form [extracellular]
   Evidence: PMID 1971563

560. beta-glucuronidation of simvastatin-acyl-glucuronide to simvastatin dihydroxy acid form, EC 3.2.1.31
   H2O + simvastatin-acyl-glucuronide -> glucuronate + H+ + simvastatin dihydroxy acid form  (endoplasmic reticulum)
   Genes: GUSB
   Evidence: PMID 11950779

561. glucuronidation of the open acid form of simvastatin, EC 2.4.1.17
   UDP-glucuronate + simvastatin dihydroxy acid form -> UDP + simvastatin-acyl-glucuronide  (endoplasmic reticulum)
   Genes: UGT1A1 or UGT1A3
   Evidence: PMID 11950779

562. spontaneous conversion of glucuronide to lactone form of simvastatin
   simvastatin-acyl-glucuronide -> glucuronate + simvastatin lactone form  (endoplasmic reticulum)
   Evidence: PMID 11950779 Closed in the default model.

563. efflux of simvastatin by P-gp from the enterocytes into lumen, EC 3.6.3.44
   ATP [cytosol] + H2O [cytosol] + simvastatin lactone form [cytosol] -> ADP [cytosol] + H+ [cytosol] + Pi [cytosol] + simvastatin lactone form [extracellular]
   Genes: ABCB1
   Evidence: PMID 15616150

564. uptake of simvastatin by enterocytes
   simvastatin lactone form [extracellular] <-> simvastatin lactone form [cytosol]
   Evidence: PMID 16714062

565. conversion of simvastatin pro-drug to active form, EC 3.1.1.2
   H2O + simvastatin lactone form -> H+ + simvastatin dihydroxy acid form  (cytosol)
   Genes: PON3
   Evidence: PMID 1976071, 9321523, 1971563, 11950779 Closed in the default model.

566. conversion of open acid form to lactone form of simvastatin
   ATP + simvastatin dihydroxy acid form -> AMP + PPi + simvastatin lactone form  (cytosol)
   Evidence: PMID 11950779 Closed in the default model.

567. SMVitr
   simvastatin lactone form [cytosol] -> simvastatin lactone form [endoplasmic reticulum] Closed in the default model.

568. SMVACIDitr
   simvastatin dihydroxy acid form [cytosol] -> simvastatin dihydroxy acid form [endoplasmic reticulum] Closed in the default model.

569. uptake of simvastatin by hepatocytes
   HCO3- [cytosol] + simvastatin lactone form [extracellular] -> HCO3- [extracellular] + simvastatin lactone form [cytosol]
   Genes: SLCO1B1
   Evidence: PMID 21245207, 19785645, 21942630 Closed in the default model.

570. uptake of tacrolimus by enterocytes
   Tacrolimus [extracellular] <-> Tacrolimus [cytosol]
   Evidence: PMID 12676880

571. efflux of tacrolimus into intestinal lumen by P-gp
   ATP [cytosol] + H2O [cytosol] + Tacrolimus [cytosol] -> ADP [cytosol] + H+ [cytosol] + Pi [cytosol] + Tacrolimus [extracellular]
   Genes: ABCB1

572. TACRitr
   Tacrolimus [cytosol] <-> Tacrolimus [endoplasmic reticulum]